Glycine, serine, alanine, and threonine metabolism in Streptococcus sanguinis SK405
Subsystem of AGORA2 Streptococcus sanguinis SK405, a genome-scale metabolic model of Streptococcus sanguinis SK405, version 2.01. It holds 13 reactions and 18 genes.

1. aspartate kinase, irreversible (ASPKi)
   L-aspartate + ATP => 4-Phospho-L-aspartate + ADP  (cytosol)
   Genes: 888817.3.1303.peg

2. aspartate-semialdehyde dehydrogenase (ASAD), EC 1.2.1.11
   L-Aspartate 4-semialdehyde + NADP+ + phosphate <=> 4-Phospho-L-aspartate + H+ + NADPH  (cytosol)
   Genes: 888817.3.584_2.peg

3. choline dehydrogenase (CHOLD), EC 1.1.1.-, 1.1.1.1
   Choline + NAD+ => betaine aldehyde + H+ + NADH  (cytosol)
   Genes: HMPREF9390_RS01480 or HMPREF9390_RS04255 or HMPREF9390_RS06050 or HMPREF9390_RS02150 or DQM63_RS02610 [WP_002901066.1]

4. glycine cleavage complex (GCCb), EC 2.1.2.10
   S-Aminomethyldihydrolipoylprotein + 5,6,7,8-Tetrahydrofolate => Dihydrolipolprotein + 5,10-Methylenetetrahydrofolate + Ammonium  (cytosol)
   Genes: HMPREF9390_RS02005 or WP_002901948.1

5. Glycine Hydroxymethyltransferase, Reversible (GHMT2r), EC 2.1.2.1
   L-serine + 5,6,7,8-Tetrahydrofolate <=> Glycine + H2O + 5,10-Methylenetetrahydrofolate  (cytosol)
   Genes: 888817.3.628.peg

6. homoserine dehydrogenase (NADH) (HSDx), EC 1.1.1.3
   L-homoserine + NAD+ <=> L-Aspartate 4-semialdehyde + H+ + NADH  (cytosol)
   Genes: 888817.3.729.peg

7. homoserine dehydrogenase (NADPH) (HSDy), EC 1.1.1.3
   L-homoserine + NADP+ <=> L-Aspartate 4-semialdehyde + H+ + NADPH  (cytosol)
   Genes: 888817.3.729.peg

8. homoserine kinase (HSK), EC 2.7.1.39
   ATP + L-homoserine => ADP + H+ + O-phosphonato-L-homoserine(2-)  (cytosol)
   Genes: 888817.3.728_6.peg

9. Threonine Synthase (THRS), EC 4.2.3.1
   H2O + O-phosphonato-L-homoserine(2-) => phosphate + L-threonine  (cytosol)
   Genes: 888817.3.1624.peg

10. L-Threonine Deaminase (THRD_L), EC 4.3.1.19
   L-threonine => 2-Oxobutanoate + Ammonium  (cytosol)
   Genes: 888817.3.1325_1.peg

11. 3-Phospho-D-glycerateNAD+ 2-oxidoreductase (PGCDr), EC 1.1.1.95
   3-Phospho-D-glycerate + NAD+ <=> 3-phosphonatooxypyruvate(3-) + H+ + NADH  (cytosol)
   Genes: 888817.3.102.peg

12. Phosphoserine Transaminase (PSERT), EC 2.6.1.52
   3-phosphonatooxypyruvate(3-) + L-glutamate => 2-Oxoglutarate + O-Phospho-L-serine  (cytosol)
   Genes: 888817.3.101_2.peg

13. Phosphoserine Phosphatase (L-Serine) (PSP_L), EC 3.1.3.3
   H2O + O-Phospho-L-serine => phosphate + L-serine  (cytosol)
   Genes: 888817.3.1223_4.peg or 888817.3.880_4.peg